bifermentans_gapfilled_from_cdiff_metabolomics_qc (Massachusetts-Host-Microbiome-Center/nmr-cdiff): Terpenoid backbone biosynthesis
Organism: an organism or community that the file does not name
10 reactions.
The model file names no subsystems; reactions are grouped by the subsystem or pathway that their identifiers have in BiGG, VMH, KEGG or MetaCyc, so a group may be only a fragment of its pathway.

1. dimethyallyl diphosphate:NADP+ oxidoreductase (rxn04996_c0), EC 1.17.1.2
   NADPH + H+ + 1-Hydroxy-2-methyl-2-butenyl 4-diphosphate => H2O + NADP + DMAPP  (cytosol)

2. 1-Deoxy-D-xylulose-5-phosphate isomeroreductase (rxn03958_c0), EC 1.1.1.267
   NADP + 2-C-methyl-D-erythritol4-phosphate <=> NADPH + H+ + 1-deoxy-D-xylulose5-phosphate  (cytosol)

3. 1-hydroxy-2-methyl-2-(E)-butenyl 4-diphosphate reductase (dmpp) (rxn08352_c0), EC 1.17.1.2
   NADH + H+ + 1-Hydroxy-2-methyl-2-butenyl 4-diphosphate => H2O + NAD + DMAPP  (cytosol)

4. isopentenyl-diphosphate:NAD+ oxidoreductase (rxn08756_c0), EC 1.17.1.2
   NADH + H+ + 1-Hydroxy-2-methyl-2-butenyl 4-diphosphate => H2O + NAD + Isopentenyldiphosphate  (cytosol)

5. Geranyl-diphosphate:isopentenyl-diphosphate geranyltrans-transferase (rxn01466_c0), EC 2.5.1.10
   Isopentenyldiphosphate + Geranyldiphosphate => PPi + H+ + Farnesyldiphosphate  (cytosol)

6. (2E,6E)-farnesyl-diphosphate:isopentenyl-diphosphate farnesyltranstransferase (adding 4 isopentenyl units) (rxn16108_c0), EC 2.5.1.30
   4 Isopentenyldiphosphate + Farnesyldiphosphate => 4 PPi + 4 H+ + all-trans-Heptaprenyl diphosphate  (cytosol)

7. CTP: 2-C-Methyl-D-erythritol 4-phosphate cytidylyltransferase (rxn03907_c0), EC 2.7.7.60
   CTP + 2-C-methyl-D-erythritol4-phosphate => PPi + 4--cytidine5-diphospho-2-C-methyl-D-erythritol  (cytosol)

8. ATP:4-(Cytidine 5'-diphospho)-2-C-methyl-D-erythritol 2-phosphotransferase (rxn03908_c0), EC 2.7.1.148
   ATP + 4--cytidine5-diphospho-2-C-methyl-D-erythritol => ADP + H+ + 2-phospho-4--cytidine5-diphospho-2-C-methyl-D-erythritol  (cytosol)

9. 2-Phospho-4-(cytidine 5'-diphospho)-2-C-methyl-D-erythritol CMP-lyase (cyclizing) (rxn03910_c0), EC 4.6.1.12
   2-phospho-4--cytidine5-diphospho-2-C-methyl-D-erythritol <=> CMP + 2-C-methyl-D-erythritol2-4-cyclodiphosphate  (cytosol)

10. isopentenyl-diphosphate:NAD(P)+ oxidoreductase (rxn04113_c0), EC 1.17.1.2
   NADPH + H+ + 1-Hydroxy-2-methyl-2-butenyl 4-diphosphate => H2O + NADP + Isopentenyldiphosphate  (cytosol)